Glycerolipid metabolism in [Clostridium] scindens
Subsystem of 29347.0 (lanl/friendlyNets), a genome-scale metabolic model of [Clostridium] scindens. It holds 4 reactions and 20 genes.
The model file names no subsystems; reactions are grouped by the subsystem or pathway that their identifiers have in BiGG, VMH, KEGG or MetaCyc, so a group may be only a fragment of its pathway.

1. glycerol:NAD+ 2-oxidoreductase, EC 1.1.1.6
   NAD + Glycerol ⇌ Glycerone + NADH + H+  (cytosol)
   Genes: QYX26154.1 or QYX27549.1 or QYX26705.1 or QYX27680.1

2. ATP:glycerol 3-phosphotransferase, EC 2.7.1.30
   ATP + Glycerol → ADP + H+ + Glycerol-3-phosphate  (cytosol)
   Genes: QYX27545.1 or QYX26776.1 or QYX26290.1

3. Glycerol:NAD+ oxidoreductase, EC 1.1.1.-, 1.1.1.1, 1.1.1.21
   NAD + Glycerol ⇌ NADH + H+ + D-Glyceraldehyde  (cytosol)
   Genes: QYX27466.1 or QYX26448.1 or QYX26940.1 or QYX27462.1 or QYX27878.1 or QYX27503.1 or QYX27409.1 or QYX26936.1 or QYX26301.1 or QYX25664.1 or QYX27410.1 or QYX28945.1

4. D-Glyceraldehyde:NAD+ oxidoreductase, EC 1.2.1.3
   H2O + NAD + D-Glyceraldehyde → NADH + 2 H+ + Glycerate  (cytosol)
   Genes: QYX27877.1